# Cardiolipin Biosynthesis CL(22:6(4Z,7Z,10Z,13Z,16Z,19Z)/18:0/18:4(6Z,9Z,12Z,15Z)/18:2(9Z,12Z)) (SMP0319674)

Organism: Mus musculus
Category: Metabolite Pathway / Metabolic

## Description
Cardiolipin (CL) is an important component of the inner mitochondrial membrane where it constitutes about 20% of the total lipid composition. It is essential for the optimal function of numerous enzymes that are involved in mitochondrial energy metabolism (Wikipedia). Cardiolipin biosynthesis occurs mainly in the mitochondria, but there also exists an alternative synthesis route for CDP-diacylglycerol that takes place in the endoplasmic reticulum. This second route may supplement this pathway. All membrane-localized enzymes are coloured dark green in the image. First, dihydroxyacetone phosphate (or glycerone phosphate) from glycolysis is used by the cytosolic enzyme glycerol-3-phosphate dehydrogenase [NAD(+)] to synthesize sn-glycerol 3-phosphate. Second, the mitochondrial outer membrane enzyme glycerol-3-phosphate acyltransferase esterifies an acyl-group to the sn-1 position of sn-glycerol 3-phosphate to form 1-acyl-sn-glycerol 3-phosphate (lysophosphatidic acid or LPA). Third, the enzyme 1-acyl-sn-glycerol-3-phosphate acyltransferase converts LPA into phosphatidic acid (PA or 1,2-diacyl-sn-glycerol 3-phosphate) by esterifying an acyl-group to the sn-2 position of the glycerol backbone. PA is then transferred to the inner mitochondrial membrane to continue cardiolipin synthesis. Fourth, magnesium-dependent phosphatidate cytidylyltransferase catalyzes the conversion of PA into CDP-diacylglycerol. Fifth, CDP-diacylglycerol--glycerol-3-phosphate 3-phosphatidyltransferase synthesizes phosphatidylglycerophosphate (PGP). Sixth, phosphatidylglycerophosphatase and protein-tyrosine phosphatase dephosphorylates PGP to form phosphatidylglycerol (PG). Last, cardiolipin synthase catalyzes the synthesis of cardiolipin by transferring a phosphatidyl group from a second CDP-diacylglycerol to PG. It requires a divalent metal cation cofactor.

## Proteins
Glycerol-3-phosphate dehydrogenase [NAD(+)], cytoplasmic (Gpd1, P13707); Glycerol-3-phosphate dehydrogenase [NAD(+)], cytoplasmic (Gpd1, Q5DTS5); 1-Acyl-sn-glycerol-3-phosphate acyltransferase epsilon (Agpat5, Q9D1E8); 1-acyl-sn-glycerol-3-phosphate acyltransferase epsilon (Agpat5, Q8CGN6); Phosphatidate cytidylyltransferase 2 (Cds2, Q99L43); Phosphatidate cytidylyltransferase 2 (Cds2, Q6NSU1); CDP-diacylglycerol--glycerol-3-phosphate 3-phosphatidyltransferase, mitochondrial (Pgs1, Q8BHF7); CDP-diacylglycerol--glycerol-3-phosphate 3-phosphatidyltransferase, mitochondrial (Pgs1, Q8R4R7); Phosphatidylglycerophosphatase and protein-tyrosine phosphatase 1 (Ptpmt1, Q66GT5); Phosphatidylglycerophosphatase and protein-tyrosine phosphatase 1 (Ptpmt1, Q9D622); Glycerol-3-phosphate acyltransferase; Cardiolipin synthase

## Genes in the diagram
Gpam, Crls1

## Metabolites
CDP-DG(22:6(4Z,7Z,10Z,13Z,16Z,19Z)/18:0); Coenzyme A; Cytidine monophosphate; Cytidine triphosphate; Dihydroxyacetone phosphate; Docosahexaenoyl-CoA; Glycerol 3-phosphate; Hydrogen Ion; LysoPA(22:6(4Z,7Z,10Z,13Z,16Z,19Z)/0:0); NAD; NADH; PA(22:6(4Z,7Z,10Z,13Z,16Z,19Z)/18:0); PG(16:0/16:0); PGP(22:6(4Z,7Z,10Z,13Z,16Z,19Z)/18:0); Phosphate; Pyrophosphate; Stearoyl-CoA; Water

## Reactions among these elements
1. Dihydroxyacetone phosphate + NADH => Glycerol 3-phosphate + NAD; catalyst: Glycerol-3-phosphate dehydrogenase [NAD(+)], cytoplasmic (Gpd1)
2. Docosahexaenoyl-CoA + Glycerol 3-phosphate => Coenzyme A + LysoPA(22:6(4Z,7Z,10Z,13Z,16Z,19Z)/0:0); catalyst: Glycerol-3-phosphate acyltransferase (Gpam)
3. LysoPA(22:6(4Z,7Z,10Z,13Z,16Z,19Z)/0:0) + Stearoyl-CoA => PA(22:6(4Z,7Z,10Z,13Z,16Z,19Z)/18:0) + Coenzyme A; catalyst: 1-Acyl-sn-glycerol-3-phosphate acyltransferase epsilon (Agpat5)
4. Cytidine triphosphate + PA(22:6(4Z,7Z,10Z,13Z,16Z,19Z)/18:0) => Pyrophosphate + CDP-DG(22:6(4Z,7Z,10Z,13Z,16Z,19Z)/18:0); catalyst: Phosphatidate cytidylyltransferase 2 (Cds2)
5. CDP-DG(22:6(4Z,7Z,10Z,13Z,16Z,19Z)/18:0) + Glycerol 3-phosphate => PGP(22:6(4Z,7Z,10Z,13Z,16Z,19Z)/18:0) + Cytidine monophosphate; catalyst: CDP-diacylglycerol--glycerol-3-phosphate 3-phosphatidyltransferase, mitochondrial (Pgs1)

## References
PMID 3027100, PMID 3755721, PMID 3015943, PMID 1721057, PMID 16682971, PMID 16141072